Galactose metabolism in Clostridium fimetarium DSM 9179
Subsystem of EMBL GEMs Clostridium fimetarium DSM 9179, a genome-scale metabolic model of Clostridium fimetarium DSM 9179. It holds 3 reactions and 2 genes.
The model file names no subsystems; reactions are grouped by the subsystem or pathway that their identifiers have in BiGG, VMH, KEGG or MetaCyc, so a group may be only a fragment of its pathway.

1. Galactose 1 phosphate uridylyltransferase, EC 2.7.7.64
   Alpha-D-Galactose 1-phosphate + H+ + UTP <=> Diphosphate + UDPgalactose  (cytosol)
   Genes: WP_092451503.1

2. Beta-glucuronidase (tryptophanyl)
   H2O + Tryptophanyl-beta-D-glucuronide => D-Glucuronate + H+ + L-Tryptophan  (cytosol)
   Genes: WP_092452111.1

3. Glucuronosyltransferase (tryptophanyl)
   L-Tryptophan + UDP-D-glucuronate <=> UDP + Tryptophanyl-beta-D-glucuronide  (cytosol)